AGORA 1.03 Acidaminococcus intestini RyC-MR95: Pentose phosphate pathway
Organism: Acidaminococcus intestini RyC-MR95
9 reactions and 7 genes.

- alpha-D-Ribose 1-phosphate <=> alpha-D-Ribose 5-phosphate in the cytosol. Phosphopentomutase (EC 5.4.2, 5.4.2.2, 5.4.2.7), encoded by 568816.8.peg.370.
- ATP + alpha-D-Ribose 5-phosphate <=> AMP + H+ + 5-Phospho-alpha-D-ribose 1-diphosphate in the cytosol. Phosphoribosylpyrophosphate Synthetase (EC 2.7.6.1), encoded by 568816.8.peg.531.
- alpha-D-Ribose 5-phosphate <=> D-ribulose 5-phosphate(2-) in the cytosol. Ribose-5-Phosphate Isomerase (EC 5.3.1.6), encoded by 568816.8.peg.542.
- D-ribulose 5-phosphate(2-) <=> D-xylulose 5-phosphate(2-) in the cytosol. Ribulose 5-Phosphate 3-Epimerase (EC 5.1.3.1), encoded by 568816.8.peg.355.
- alpha-D-Ribose 5-phosphate + D-xylulose 5-phosphate(2-) <=> Glyceraldehyde 3-phosphate + Sedoheptulose 7-phosphate in the cytosol. Transketolase (EC 2.2.1.1), encoded by 568816.8.peg.388.
- D-Erythrose 4-phosphate + D-xylulose 5-phosphate(2-) <=> D-Fructose 6-phosphate + Glyceraldehyde 3-phosphate in the cytosol. Transketolase (EC 2.2.1.1), encoded by 568816.8.peg.388.
- ATP + Sedoheptulose 7-phosphate => ADP + H+ + Sedoheptulose 1,7-bisphosphate in the cytosol. ATPSedoheptulose 7-phosphate 1-phosphotransferase (EC 2.7.1, 2.7.1.11), encoded by 568816.8.peg.2189.
- Sedoheptulose 1,7-bisphosphate <=> Dihydroxyacetone phosphate + D-Erythrose 4-phosphate in the cytosol. Sedoheptulose 1,7-bisphosphate D-glyceraldehyde-3-phosphate-lyase (EC 4.1.2, 4.1.2.13), encoded by 568816.8.peg.1102.
- 2-Deoxy-D-ribose 1-phosphate <=> 2-deoxy-D-ribose 5-phosphate(2-) in the cytosol. 2-Deoxy-D-Ribose 1-Phosphate 1, 5-Phosphomutase Ec:5.4.2.7, encoded by 568816.8.peg.370.

Genes: 568816.8.peg.1102, 568816.8.peg.2189, 568816.8.peg.370, 568816.8.peg.531, 568816.8.peg.355, 568816.8.peg.542, 568816.8.peg.388